SRR9206150.asm1 (Gibbons-Lab/2021_microbiome_course_data): Selenoamino acid metabolism
Organism: an organism or community that the file does not name
6 reactions and 6 genes.
The model file names no subsystems; reactions are grouped by the subsystem or pathway that their identifiers have in BiGG, VMH, KEGG or MetaCyc, so a group may be only a fragment of its pathway.

reaction | equation | compartment | EC | gene rule | PMID
SEAHCYSHYD: Se-Adenosylselenohomocysteine hydrolase | H2O + Se-Adenosylselenohomocysteine => Adenosine + Selenohomocysteine | cytosol | 3.3.1.1 | k141_83_38 | -
SEAHCYSHYD_1: Se-Adenosylselenohomocysteine hydrolase | H2O + Se-Adenosylselenohomocysteine <=> Adenosine + Selenohomocysteine | cytosol | 3.3.1.1 | k141_83_38 | -
SELADT: Selenate adenylyltransferase | ATP + H+ + Selenate => Adenylylselenate + Diphosphate | cytosol | 2.7.7.4 | k141_28_15 or (k141_28_16 and k141_28_17) | -
ADSELK: Adenylyl-selenate kinase | Adenylylselenate + ATP => 3'-Phosphoadenylylselenate + ADP + H+ | cytosol | 2.7.1.25 | k141_28_15 or (k141_28_16 and k141_28_17) | -
ACSERL: O3-Acetyl-L-serine acetate-lyase (adding hydrogen sulfide), cytosol | O-Acetyl-L-serine + Selenide => Acetate + Selenocysteine | cytosol | 2.5.1.47 | k141_9_7 | -
SELCYSLY3: Selenocysteine lyase (nadph) | NADPH + Selenocysteine => L-Alanine + NADP+ + Selenide | cytosol | - | k141_109_9 | -

Genes: k141_9_7, k141_28_15, k141_28_16, k141_28_17, k141_83_38, k141_109_9